4 hydroxyphenylacetate catabolism in an organism or community that the file does not name
Subsystem of iECW_1372 (pascalaldo/bigg_models_data), a genome-scale metabolic model of an organism or community that the file does not name. It holds 9 reactions and 8 genes.

1. 4 hydroxyphenylacetate 3 monooxygenase nadh (HPA3MO), EC 1.14.14.9
   4-Hydroxyphenylacetate + NADH + O2 + H+ -> NAD+ + H2O + 3-4-Dihydroxyphenylacetate  (cytosol)
   Genes: ECW_m2305 or ECW_m2304

2. 3 4 dihydroxyphenylacetate 2 3 dioxygenase (DHPDO), EC 1.13.11.15
   O2 + 3-4-Dihydroxyphenylacetate -> 2-Hydroxy-5-carboxymethylmuconate-Semialdehyde + H+  (cytosol)
   Genes: ECW_m2298

3. 4 carboxy 2 hydroxymuconate 6 semialdehyde dehydrogenase (CMCMSAD), EC 1.1.1.312, 1.2.1.60
   NAD+ + H2O + 2-Hydroxy-5-carboxymethylmuconate-Semialdehyde -> NADH + 5-Carboxymethyl-2-hydroxymuconate + 2 H+  (cytosol)
   Genes: ECW_m2297

4. 5 carboxymethyl 2 hydroxymuconate delta isomerase (CMHMI), EC 5.3.3.10
   5-Carboxymethyl-2-hydroxymuconate -> 5-Carboxy-2-oxohept-3-enedioate  (cytosol)
   Genes: ECW_m2299

5. 5 carboxy 2 oxohept 3 enedioate decarboxylation (OPTCCL)
   5-Carboxy-2-oxohept-3-enedioate + H+ -> CO2 + 2-Hydroxyhepta-2-4-dienedioate  (cytosol)
   Genes: ECW_m2296

6. 2hh24dd hydratase (2HH24DDH)
   H2O + 2-Hydroxyhepta-2-4-dienedioate -> 4-Hydroxy-2-ketopimelate  (cytosol)
   Genes: ECW_m2300

7. 4h2kpi Lyase (4H2KPILY), EC 4.1.2.52
   4-Hydroxy-2-ketopimelate -> Succinic semialdehyde + Pyruvate  (cytosol)
   Genes: ECW_m2301

8. 4 hydroxyphenylacetate 3 monooxygenase FADH2 (4HOXPACMOF), EC 1.14.14.9
   4-Hydroxyphenylacetate + O2 + FADH2 -> H2O + 3-4-Dihydroxyphenylacetate + FAD  (cytosol)
   Genes: ECW_m2304

9. Flavin NAD P H reductase (FLAVNADR)
   NADH + FAD + H+ -> NAD+ + FADH2  (cytosol)
   Genes: ECW_m2305